limonene degradation IV (anaerobic) in an organism or community that the file does not name
Subsystem of MGYG000311145.gff (ParkinsonLab/ChickenGIT_modeling), a genome-scale metabolic model of an organism or community that the file does not name. It holds 23 reactions and 4 genes.

1. 2,5-dioxopentanoate:NADP+ 5-oxidoreductase (rxn00196_c0), EC 1.2.1.3, 1.1.1.70
   H2O + NADP + 2,5-Dioxopentanoate <-> 2 H+ + NADPH + 2-Oxoglutarate  (cytosol)
   Genes: MGYG000311145_19_13905_15338 or MGYG000311145_1_8151_9446

2. Acetaldehyde:NAD+ oxidoreductase (rxn00506_c0), EC 1.2.1.3, 1.1.1.70
   H2O + NAD + Acetaldehyde -> 2 H+ + NADH + Acetate  (cytosol)
   Genes: MGYG000311145_19_13839_15323 or MGYG000311145_1_8151_9446

3. 3-aminopropanal:NAD+ oxidoreductase (rxn00653_c0), EC 1.2.1.3, 1.1.1.70
   2 H+ + NADH + beta-Alanine <-> H2O + NAD + 3-Aminopropanal  (cytosol)
   Genes: MGYG000311145_19_13839_15323 or MGYG000311145_1_8151_9446

4. D-Glyceraldehyde:NAD+ oxidoreductase (rxn01286_c0), EC 1.2.1.3, 1.1.1.70
   H2O + NAD + D-Glyceraldehyde -> 2 H+ + NADH + Glycerate  (cytosol)
   Genes: MGYG000311145_19_13899_15323 or MGYG000311145_1_8151_9446

5. 4-Aminobutyraldehyde:NAD+ oxidoreductase (rxn01459_c0), EC 1.2.1.3, 1.1.1.70
   H2O + NADP + 4-Aminobutanal -> 2 H+ + NADPH + GABA  (cytosol)
   Genes: MGYG000311145_19_13899_15323 or MGYG000311145_1_8151_9446

6. 4-aminobutanal:NAD+ 1-oxidoreductase (rxn01851_c0), EC 1.2.1.3, 1.1.1.70
   H2O + NAD + 4-Aminobutanal -> 2 H+ + NADH + GABA  (cytosol)
   Genes: MGYG000311145_19_13899_15323 or MGYG000311145_1_8151_9446

7. Indole-3-acetaldehyde:NAD+ oxidoreductase (rxn01937_c0), EC 1.2.1.3, 1.1.1.70
   H2O + NAD + Indoleacetaldehyde <-> 2 H+ + NADH + Indoleacetate  (cytosol)
   Genes: MGYG000311145_19_13899_15323 or MGYG000311145_1_8151_9446

8. 2-Propyn-1-al:NAD+ oxidoreductase (rxn02106_c0), EC 1.2.1.3, 1.1.1.70
   H2O + NAD + 2-Propyn-1-al <-> 2 H+ + NADH + Propynoate  (cytosol)
   Genes: MGYG000311145_19_13899_15323 or MGYG000311145_1_8151_9446

9. D-Glucuronolactone:NAD+ oxidoreductase (rxn02122_c0), EC 1.2.1.3, 1.1.1.70
   2 H2O + NAD + Glucurone -> 3 H+ + NADH + D-Glucarate  (cytosol)
   Genes: MGYG000311145_19_13899_15323 or MGYG000311145_1_8151_9446

10. 4-Trimethylammoniobutanal:NAD+ 1-oxidoreductase (rxn02350_c0), EC 1.2.1.3, 1.1.1.70
   H2O + NAD + 4-Trimethylammoniobutanal <-> 2 H+ + NADH + gamma-butyrobetaine  (cytosol)
   Genes: MGYG000311145_19_13899_15323 or MGYG000311145_1_8151_9446

11. 3,4-Dihydroxyphenylacetaldehyde:NAD+ oxidoreductase (rxn02364_c0), EC 1.2.1.3, 1.1.1.70
   H2O + NAD + Protocatechuatealdehyde <-> 2 H+ + NADH + Homoprotocatechuate  (cytosol)
   Genes: MGYG000311145_19_13839_15323 or MGYG000311145_1_8151_9446

12. (S)-Methylmalonate semialdehyde:NAD+ oxidoreductase (rxn02729_c0), EC 1.2.1.3, 1.1.1.70
   H2O + NAD + 3-Oxo-2-methylpropanoate <-> 2 H+ + NADH + Methylmalonate  (cytosol)
   Genes: MGYG000311145_19_13899_15323 or MGYG000311145_1_8151_9446

13. Imidazole acetaldehyde:NAD+ oxidoreductase (rxn02853_c0), EC 1.2.1.3, 1.1.1.70
   H2O + NAD + Imidazole acetaldehyde <-> 2 H+ + NADH + 4-Imidazoleacetate  (cytosol)
   Genes: MGYG000311145_19_13899_15323 or MGYG000311145_1_8151_9446

14. 3alpha,7alpha-Dihydroxy-5beta-cholestan-26-al:NAD+ oxidoreductase (rxn03106_c0), EC 1.2.1.3, 1.1.1.70
   H2O + NAD + 3alpha,7alpha-Dihydroxy-5beta-cholestan-26-al <-> 2 H+ + NADH + 3alpha,7alpha-Dihydroxy-5beta-cholestanate  (cytosol)
   Genes: MGYG000311145_19_13899_15323 or MGYG000311145_1_8151_9446

15. 3,4-Dihydroxymandelaldehyde:NAD+ oxidoreductase (rxn03335_c0), EC 1.2.1.3, 1.1.1.70
   H2O + NAD + 3,4-Dihydroxymandelaldehyde <-> 2 H+ + NADH + Dihydroxymandelic acid  (cytosol)
   Genes: MGYG000311145_19_13839_15323 or MGYG000311145_1_8151_9446

16. 3-Methoxy-4-hydroxyphenylglycolaldehyde:NAD+ oxidoreductase (rxn03343_c0), EC 1.2.1.3, 1.1.1.70
   H2O + NAD + 3-Methoxy-4-hydroxyphenylglycolaldehyde <-> 2 H+ + NADH + Vanillylmandelic acid  (cytosol)
   Genes: MGYG000311145_19_13839_15323 or MGYG000311145_1_8151_9446

17. 5-Hydroxyindoleacetaldehyde:NAD+ oxidoreductase (rxn03354_c0), EC 1.2.1.3, 1.1.1.70
   H2O + NAD + 5-Hydroxyindoleacetaldehyde <-> 2 H+ + NADH + 5-Hydroxyindoleacetate  (cytosol)
   Genes: MGYG000311145_19_13899_15323 or MGYG000311145_1_8151_9446

18. N4-Acetylaminobutanal:NAD+ oxidoreductase (rxn03423_c0), EC 1.2.1.3, 1.1.1.70
   H2O + NAD + N4-Acetylaminobutanal <-> 2 H+ + NADH + 4-Acetamidobutanoate  (cytosol)
   Genes: MGYG000311145_19_13899_15323 or MGYG000311145_1_8151_9446

19. Chloroacetaldehyde:NAD+ oxidoreductase (rxn03598_c0), EC 1.2.1.3, 1.1.1.70
   H2O + NAD + 2-Chloroethanal <-> 2 H+ + NADH + Chloroacetic acid  (cytosol)
   Genes: MGYG000311145_19_13899_15323 or MGYG000311145_1_8151_9446

20. Aldehyde:NAD+ oxidoreductase (rxn04234_c0), EC 1.2.1.3, 1.1.1.70
   H2O + NAD + Perillaldehyde <-> 2 H+ + NADH + Perillic acid  (cytosol)
   Genes: MGYG000311145_19_13899_15323 or MGYG000311145_1_8151_9446

21. 1-octanal dehydrogenase (NAD+) (rxn09975_c0), EC 1.2.1.3, 1.1.1.70
   H2O + NAD + octanal <-> 2 H+ + NADH + octanoate  (cytosol)
   Genes: MGYG000311145_19_13899_15323 or MGYG000311145_1_8151_9446

22. fatty aldehyde dehydrogenase (rxn19124_c0), EC 1.2.1.3, 1.1.1.70
   H2O + NAD + 1-Octanal <-> 2 H+ + NADH + octanoate  (cytosol)
   Genes: MGYG000311145_19_13899_15323 or MGYG000311145_1_8151_9446

23. 3-Butyn-1-al:NAD+ oxidoreductase (rxn33160_c0), EC 1.2.1.3, 1.1.1.70
   H2O + NAD + 3-Butyn-1-al <-> 2 H+ + NADH + 3-Butynoate  (cytosol)
   Genes: MGYG000311145_19_13899_15323 or MGYG000311145_1_8151_9446